2015_10_06_model (marichards/methanococcus): genome-scale metabolic model of an organism or community that the file does not name
File 2015_10_06_model.mat in the GitHub repository marichards/methanococcus.
M_maripaludis_probanno.xml

The model has 696 reactions, 713 metabolites and 542 genes. Metabolites by compartment: cytosol 660, extracellular space 53.

Subsystems (reactions, genes):
- Exchange: 57, 0
- Transport: 45, 71
- Reactions with no subsystem: 36, 27
- Glycerolipid and Glycerophospholipid Metabolism (Bacteria): 30, 5
- Coenzyme B12 Biosynthesis: 27, 19
- Protein Degradation: 19, 2
- Coenzyme B Biosynthesis: 17, 4
- Tetrahydromethanopterin Biosynthesis: 16, 7
- Methanogenesis: 14, 100
- Amino Acid Biosynthesis: 13, 10
- Fatty Acid Biosynthesis: 13, 1
- Archaellin Synthesis: 13, 14
- De Novo Purine Biosynthesis: 12, 12
- Glycolysis and Gluconeogenesis: 12, 9
- Methionine Biosynthesis: 10, 7
- Histidine Biosynthesis: 10, 12
- Teichoic and Lipoteichoic Acids Biosynthesis: 10, 1
- Unsaturated Fatty Acid Biosynthesis; Biotin Biosynthesis: 10, 1
- Arginine Biosynthesis: 9, 8
- Chorismate Synthesis: 9, 8
- NAD/NADP Cofactor Biosynthesis: 9, 6
- Purine Conversions: 9, 6
- Coenzyme A Biosynthesis: 9, 7
- Archaeal Lipids: 9, 6
- Pyrimidine Conversions: 9, 7
- Coenzyme F420 Biosynthesis: 9, 7
- Methylglyoxal Metabolism: 9, 3
- Riboflavin, FMN, and FAD Metabolism: 8, 4
- Branched Chain Amino Acid Biosynthesis: 8, 6
- Heme and Siroheme Biosynthesis: 8, 9
- Tryptophan Synthesis: 8, 7
- Purine Conversions; Pyrimidine Conversions: 8, 1
- De Novo Pyrimidine Synthesis: 7, 11
- Lysine Biosynthesis DAP Pathway: 7, 6
- Isoprenoid Biosynthesis; Archaeal Lipids: 7, 6
- Menaquinone and Phylloquinone Biosynthesis: 7, 0
- Methanofuran Biosynthesis: 7, 6
- Peptidoglycan Biosynthesis: 6, 4
- Folate Biosynthesis: 6, 3
- Thiamin Biosynthesis: 6, 4
- Selenocysteine metabolism: 6, 4
- Coenzyme M Biosynthesis: 5, 5
- Coenzyme A Biosynthesis; Branched Chain Amino Acid Biosynthesis: 5, 2
- Coenzyme F430 Biosynthesis: 5, 0
- Pentose Phosphate Pathway: 4, 4
- Ribonucleotide Reduction: 4, 1
- Methionine Salvage: 4, 4
- Biotin Biosynthesis: 4, 4
- TCA Cycle: 4, 9
- Polyprenyl Diphosphate Biosynthesis: 4, 1
- Glutamine/Glutamate/Aspartate/Asparagine Biosynthesis: 3, 5
- Protein Acetylation and Deacetylation in Bacteria: 3, 1
- Sialic Acid Metabolism: 3, 3
- Ubiquionine Biosynthesis: 3, 2
- Pyruvate Metabolism II: Acetyl-CoA, Acetogenesis from Pyruvate: 3, 2
- Polyamine Metabolism: 2, 2
- Threonine and Homoserine Biosynthesis: 2, 1
- N-Linked Glycosylation in Bacteria: 2, 1
- Phenylalanine and Tyrosine Branches from Chorismate: 2, 3
- Branched Chain Amino Acid Degradation Regulons: 2, 2
- Sulfate Assimilation: 2, 2
- dTDP-Rhamnose Synthesis: 2, 2
- Threonine Degradation; Glycine Biosynthesis: 2, 0
- KDO2-Lipid A Biosynthesis: 2, 2
- Glutathione Biosynthesis: 2, 2
- Glycolysis: 2, 1
- Glycolate, Glyoxylate Interconversions: 2, 0
- Purine conversions: 2, 1
- Protocatechuate branch of beta-ketoadipate pathway: 1, 2
- Glyoxylate Bypass: 1, 1
- Lysine Degradation: 1, 1
- Serine Biosynthesis: 1, 2
- Selenocysteine Metabolism: 1, 1
- Creatine and Creatinine Degradation: 1, 1
- Ribosome LSU (Bacteria): 1, 18
- Acetoin, Butanediol Metabolism: 1, 1
- Formaldehyde Assimilation: Ribulose Monophosphate Pathway: 1, 1
- DNA-Replication: 1, 7
- Alanine Biosynthesis: 1, 1
- Folate Biosynthesis; Pentose Phosphate Pathway: 1, 1
- Valine, Leucine, and Isoleucine Biosynthesis: 1, 1
- Pyridoxin(Vitamin B6) Biosynthesis: 1, 2
- tRNA Modification (Bacteria); rRNA Modification (Bacteria): 1, 1
- Glycine Reductase, Sarcosine Reductase, and Betaine Reductase: 1, 2
- Branched Chain Amino Acid Biosynthesis; Acetoin, Butanediol Metabolism: 1, 2
- tRNA Modification (Bacteria): 1, 2
- Nitrogen Fixation: 1, 6
- Methionine Degradation: 1, 2
- Pyruvate Alanine Serine Interconversions: 1, 1
- Sphingolipid Biosynthesis; Biotin Biosynthesis: 1, 1
- Pentose Phosphate Pathway; De Novo Purine Biosynthesis: 1, 1
- Pyruvate:Ferredoxin Oxidoreductase: 1, 6
- Sucrose Metabolism; Teichuronic Acid Biosynthesis: 1, 1
- tRNA Aminoacylation; Heme and Siroheme Biosynthesis: 1, 1
- cAMP Signaling in Bacteria; Purine Conversions: 1, 1
- Folate Biosynthesis; Tryptophan Synthesis: 1, 1
- L-Fucose Utilization: 1, 1
- HMG CoA Synthesis: 1, 1
- Histidine Biosynthesis; Purine Conversions: 1, 1
- cAMP Signaling in Bacteria: 1, 2
- Methionine Biosynthesis/Degradation: 1, 1
- Lysine Biosynthesis DAP Pathway; Threonine and Homoserine Biosynthesis: 1, 1
- Branched Chain Amino Acid Synthesis; Acetoin, Butanediol Metabolism: 1, 2
- Peptidoglycan Biosynthesis; Amino Acid Biosynthesis: 1, 1
- Glycolysis and Gluconeogenesis; Theronine and Homoserine Biosynthesis: 1, 3
- Glycogen Metabolism: 1, 1
- Thioredoxin-disulfide Reductase; Pyrimidine Conversions: 1, 1
- Sucrose Metabolism: 1, 1
- Peptide Methionine Sufoxide Reductase: 1, 1
- Lysine Biosynthesis; Threonine and Homoserine Biosynthesis: 1, 1
- Glycine and Serine Utilization: 1, 1
- Isoprenoid Biosynthesis: 1, 1
- Mannose Metabolism: 1, 2
- Succinate Dehydrogenase: 1, 2
- Coenzyme B12 Synthesis: 1, 1
- Glycine and Serine Utilization; Serine Biosynthesis: 1, 2
- HPr Catabolite Repression System: 1, 1
- Polyamine Metabnolism; Arginine and Ornithine Degradation: 1, 1
- Non-Growth Associated Maintenance: 1, 0
- Hydroxyaromatic Decarboxylase Family: 1, 2
- Glycine and Serine Utilization; Serine Biosynthesis; Pyridoxin Biosynthesis: 1, 1
- Glutathione: Biosynthesis and gamma-Glutamyl Cycle: 1, 0
- Chorismate Synthesis; Phenylalanine Synthesis: 1, 0
- CO2 Uptake, Carboxysome: 1, 2
- LOS Core Oligosaccharide Biosynthesis: 1, 3
- Inorganic Sulfur Assimilation: 1, 0
- Glycine and Serine Utilization; Threonine Degradation; Glycine Biosynthesis: 1, 1
- Polyamine Metabolism; Arginine and Ornithine Degradation: 1, 0
- Glutathione: Redox Cycle: 1, 1
- LOS core oligosaccharide biosynthesis: 1, 1
- Triacylglycerol Metabolism: 1, 1
- Coenzyme B12 Biosynthesis; Heme and Siroheme Biosynthesis: 1, 1
- Threonine Degradation; Arginine and Ornithine Degradation: 1, 0
- Pyruvate Metabolism I: Anaplerotic Reactions, PEP: 1, 2
- Cysteine Biosynthesis: 1, 1
- Formate Hydrogenase: 1, 1
- Arginine and Ornithine Degradation: 1, 1
- Tryptophan Catabolism; Pyruvate Metabolism II: Acetyl-CoA, Acetogenesis from Pyruvate: 1, 1
- Sulfur Assimilation: 1, 1
- Serine-Glyoxylate Cycle: 1, 0

Biomass reaction GramNegativeBiomass auto biomass: 0.246697 L-Arginine [cytosol] + 0.00309647 CoA [cytosol] + 0.127801 L-Methionine [cytosol] + 35.5403 H2O [cytosol] + 0.427934 L-Alanine [cytosol] + 0.211073 L-Threonine [cytosol] + 0.00309647 NADP [cytosol] + 0.00309647 Mg [cytosol] + 0.00309647 NAD [cytosol] + 0.00309647 Riboflavin [cytosol] + 40.1102 ATP [cytosol] + 0.200831 L-Aspartate [cytosol] + 0.50987 Glycine [cytosol] + 0.285438 L-Lysine [cytosol] + 0.179456 L-Serine [cytosol] + 0.00309647 Siroheme [cytosol] + 0.00309647 Fe2+ [cytosol] + 0.0841036 CTP [cytosol] + 0.135407 GTP [cytosol] + 0.00309647 Putrescine [cytosol] + 0.00309647 Spermidine [cytosol] + 0.219088 L-Glutamate [cytosol] + 0.219088 L-Glutamine [cytosol] + 0.0214393 dATP [cytosol] + 0.0761465 L-Cysteine [cytosol] + 0.0214393 TTP [cytosol] + 0.375389 L-Leucine [cytosol] + 0.00309647 K+ [cytosol] + 0.00309647 S-Adenosyl-L-methionine [cytosol] + Protein biosynthesis [cytosol] + 0.0908319 UTP [cytosol] + 0.120677 L-Tyrosine [cytosol] + DNA replication [cytosol] + 0.00309647 Co2+ [cytosol] + 0.200831 L-Asparagine [cytosol] + 0.0030965 H4MPT [cytosol] + 0.0030965 CoM [cytosol] + 0.00309647 FAD [cytosol] + 0.0472019 L-Tryptophan [cytosol] + 0.0106076 dCTP [cytosol] + 0.00309647 Pyridoxal phosphate [cytosol] + 0.184355 L-Proline [cytosol] + 0.00309647 TPP [cytosol] + 0.0030965 HTP [cytosol] + 0.0030965 Methanofuran [cytosol] + RNA transcription [cytosol] + 0.0030965 Coenzyme F420 [cytosol] + 0.241799 L-Isoleucine [cytosol] + 0.154519 L-Phenylalanine [cytosol] + 0.0106076 dGTP [cytosol] + 0.0792636 L-Histidine [cytosol] + 0.00309647 Cl- [cytosol] + 0.352233 L-Valine [cytosol] + 0.00309647 fe3 [cytosol] + 0.00309647 GSH [cytosol] + 0.00309647 Ca2+ [cytosol] + 0.00309647 Calomide [cytosol] + 0.00309647 ACP [cytosol] + 0.0030965 Factor F430 [cytosol] + 0.0030965 Coenzyme_F420-3[c0] [cytosol] + 0.0030965 Molybdenum [cytosol] + 0.0030965 Archaellin[e0] [extracellular space] + 0.0030965 Selenoprotein [cytosol] + 0.0030965 Saturated_CDP-archaeol[c0] [cytosol] + 0.0030965 Saturated_Archaetidylserine[c0] [cytosol] => 40 H+ [cytosol] + 39.9969 Phosphate [cytosol] + 40 ADP [cytosol] + 0.484612 PPi [cytosol] + 0.00309647 Dimethylbenzimidazole [cytosol] + 0.00309647 apo-ACP [cytosol] + Biomass [cytosol] + 0.00309647 Cobinamide [cytosol]